2702.336 (emmamglass/bacterialvaginosis_interactions): Valine, leucine and isoleucine degradation
Organism: Gardnerella vaginalis
4 reactions and 3 genes.
The model file names no subsystems; reactions are grouped by the subsystem or pathway that their identifiers have in BiGG, VMH, KEGG or MetaCyc, so a group may be only a fragment of its pathway.
Identifiers like gvh:HMPREF9231_0304 are KEGG genes, often of other species, which seem to stand in for this genome's matching genes.

1. Propionyl-Coa Carboxylase (rxn20619_c), EC 6.4.1.3
   H2CO3 + ATP + Propionyl-CoA → D-methylmalonyl-CoA + ADP + Phosphate + H+  (cytosol)
   Genes: gvh:HMPREF9231_0304 or gva:HMPREF0424_1199

2. Valine Transaminase (rxn38055_c), EC 2.6.1.42, 2.6.1.6
   L-Valine + 2-Oxoglutarate ⇌ 3-Methyl-2-oxobutanoate + L-Glutamate  (cytosol)
   Genes: gva:HMPREF0424_0858

3. Isoleucine Transaminase (rxn38053_c), EC 2.6.1.42
   L-Isoleucine + 2-Oxoglutarate ⇌ 3MOP + L-Glutamate  (cytosol)
   Genes: gva:HMPREF0424_0858

4. BRANCHED-CHAINAMINOTRANSFERLEU-RXN (rxn38054_c), EC 2.6.1.42, 2.6.1.6, 2.6.1.67
   L-Leucine + 2-Oxoglutarate ⇌ 4MOP + L-Glutamate  (cytosol)
   Genes: gva:HMPREF0424_0858